L-phenylalanine biosynthesis I in an organism or community that the file does not name
Subsystem of output_orthofinder_from_HS (PaulineGHG/aucomana), a genome-scale metabolic model of an organism or community that the file does not name. It holds 3 reactions and 4 genes.

reaction | equation | compartment | EC | gene rule | PMID
chorismate mutase/prephenate dehydratase | chorismate ⇌ prephenate | cytosol | - | (c3120) or (c3121) | -
chorismate mutase/prephenate dehydratase | H+ + prephenate ⇌ 3-phenyl-2-oxopropanoate + H2O + CO2 | cytosol | - | c3120 | -
aromatic-amino-acid transaminase | L-phenylalanine + 2-oxoglutarate ⇌ 3-phenyl-2-oxopropanoate + L-glutamate | cytosol | - | (c5031) or (c1070) | -

Genes: c3120, c3121, c5031, c1070